Arginine and proline metabolism in Acinetobacter baumannii Naval 18
Subsystem of AGORA2 Acinetobacter baumannii Naval 18, a genome-scale metabolic model of Acinetobacter baumannii Naval 18, version 2.01. It holds 27 reactions and 33 genes.

reaction | equation | compartment | EC | gene rule | PMID
trans-4-Hydroxy-L-proline 2-epimerase | trans-4-hydroxy-L-proline <-> cis-4-Hydroxy-D-proline | cytosol | 5.1.1.8 | Acinetobacter_baumannii_Naval_18__.RAST.CDS.4117 | -
cis-4-Hydroxy-D-proline:oxygen oxidoreductase (deaminating) | cis-4-Hydroxy-D-proline + O2 -> 1-Pyrroline-4-hydroxy-2-carboxylate + Hydrogen peroxide + H+ | cytosol | 1.4.3.3 | Acinetobacter_baumannii_Naval_18__.RAST.CDS.4118 | -
1-Pyrroline-4-hydroxy-2-carboxylate aminohydrolase (decyclizing) | 1-Pyrroline-4-hydroxy-2-carboxylate + H2O + H+ <-> 2,5-Dioxopentanoate + Ammonium | cytosol | 3.5.4.22 | Acinetobacter_baumannii_Naval_18__.RAST.CDS.4114 | -
5-deoxyadenosine nuclosidase | 5-Deoxyadenosine + H2O -> 5-deoxyribose + Adenine | cytosol | - | - | -
acetylglutamate kinase | N-acetyl-L-glutamate(2-) + ATP -> N-acetyl-L-gamma-glutamyl phosphate(3-) + ADP | cytosol | 2.7.2.8 | 903897.3.3235_19_1.peg | -
acetylornithine transaminase | N(2)-acetyl-L-ornithine + 2-Oxoglutarate <-> 2-acetamido-5-oxopentanoate + L-glutamate | cytosol | 2.6.1.11 | 903897.3.2682_7.peg | -
glutamate 5-kinase | ATP + L-glutamate -> ADP + L-Glutamate 5-phosphate | cytosol | 2.7.2.11 | 903897.3.1839.peg | -
Glutamate-5-semialdehyde dehydrogenase, reversible | L-Glutamate 5-phosphate + H+ + NADPH <-> L-Glutamate 5-semialdehyde + NADP+ + phosphate | cytosol | 1.2.1.41 | 903897.3.500.peg | -
Adenosylmethionine Decarboxylase | S-Adenosyl-L-methionine + H+ -> S-Adenosylmethioninamine + CO2 | cytosol | 4.1.1.50 | - | -
allophanate hydrolase | Allophanate + H2O + 3 H+ -> 2 CO2 + 2 Ammonium | cytosol | 3.5.1.54 | Acinetobacter_baumannii_Naval_18__.RAST.CDS.844 or (Acinetobacter_baumannii_Naval_18__.RAST.CDS.826 and Acinetobacter_baumannii_Naval_18__.RAST.CDS.826) | -
Arginine deiminase | L-arginine + H2O -> L-citrulline + Ammonium | cytosol | 3.5.3.6 | - | -
Arginine succinyltransferase | L-arginine + Succinyl-CoA -> CoA + H+ + N2-Succinyl-L-arginine | cytosol | 2.3.1.109 | Acinetobacter_baumannii_Naval_18__.RAST.CDS.1410 or Acinetobacter_baumannii_Naval_18__.RAST.CDS.650 | -
Succinylarginine dihydrolase | 2 H2O + 2 H+ + N2-Succinyl-L-arginine -> CO2 + 2 Ammonium + N2-Succinyl-L-ornithine | cytosol | 2.6.1.69 | Acinetobacter_baumannii_Naval_18__.RAST.CDS.1408 | -
Succinylornithine transaminase | 2-Oxoglutarate + N2-Succinyl-L-ornithine -> L-glutamate + N2-Succinyl-L-glutamate 5-semialdehyde | cytosol | 2.6.1.81 | Acinetobacter_baumannii_Naval_18__.RAST.CDS.649 or Acinetobacter_baumannii_Naval_18__.RAST.CDS.1411 | -
Succinylglutamic semialdehyde dehydrogenase | H2O + NAD+ + N2-Succinyl-L-glutamate 5-semialdehyde -> 2 H+ + NADH + N2-Succinyl-L-glutamate | cytosol | 1.2.1.71 | Acinetobacter_baumannii_Naval_18__.RAST.CDS.1409 | -
Succinylglutamate desuccinylase | H2O + N2-Succinyl-L-glutamate -> L-glutamate + Succinate | cytosol | 3.5.1.96 | Acinetobacter_baumannii_Naval_18__.RAST.CDS.1407 | -
Carbamate kinase | ATP + CO2 + Ammonium <-> ADP + Carbamoyl phosphate + 2 H+ | cytosol | 2.7.2.2 | - | -
L-Erythro-4-Hydroxyglutamate:2-Oxoglutarate Aminotransferase | 2-Oxoglutarate + erythro-4-hydroxy-L-glutamate(1-) -> 4-hydroxy-2-oxoglutarate(2-) + L-glutamate | cytosol | 2.6.1.1 | Acinetobacter_baumannii_Naval_18__.RAST.CDS.4312 or Acinetobacter_baumannii_Naval_18__.RAST.CDS.2953 or Acinetobacter_baumannii_Naval_18__.RAST.CDS.4261 or Acinetobacter_baumannii_Naval_18__.RAST.CDS.3127 | -
2-dehydro-3-deoxy-phosphogluconate aldolase | 4-hydroxy-2-oxoglutarate(2-) <-> glyoxylate + Pyruvate | cytosol | 4.1.2.14 | Acinetobacter_baumannii_Naval_18__.RAST.CDS.3706 and Acinetobacter_baumannii_Naval_18__.RAST.CDS.3706 | -
methylthioadenosine nucleosidase | 5-Methylthioadenosine + H2O -> 5-Methylthio-D-ribose + Adenine | cytosol | 3.2.2.16 | Acinetobacter_baumannii_Naval_18__.RAST.CDS.3213 and Acinetobacter_baumannii_Naval_18__.RAST.CDS.3213 | -
ornithine cyclodeaminase | Ornithine -> Ammonium + L-proline | cytosol | 4.3.1.12 | 903897.3.303.peg | -
L-ProlineNADP+ 5-oxidoreductase | NADP+ + L-proline <-> 1-Pyrroline-5-carboxylate + 2 H+ + NADPH | cytosol | 1.5.1.2 | Acinetobacter_baumannii_Naval_18__.RAST.CDS.772 or Acinetobacter_baumannii_Naval_18__.RAST.CDS.3858 | -
L-ProlineNAD+ 5-Oxidoreductase | NAD+ + L-proline -> 1-Pyrroline-5-carboxylate + 2 H+ + NADH | cytosol | 1.5.1.2, 1.5.99.8 | Acinetobacter_baumannii_Naval_18__.RAST.CDS.772 or Acinetobacter_baumannii_Naval_18__.RAST.CDS.3858 | -
Proline Dehydrogenase | FAD + L-proline -> 1-Pyrroline-5-carboxylate + FADH2 + H+ | cytosol | 1.5.-.-, 1.5.99.8 | Acinetobacter_baumannii_Naval_18__.RAST.CDS.4385 | -
ornithine transaminase | 2-Oxoglutarate + Ornithine -> L-Glutamate 5-semialdehyde + L-glutamate | cytosol | 2.6.1.13 | - | -
Proline dehydrogenase (trans-4-Hydroxy-L-proline) | trans-4-hydroxy-L-proline + FAD <-> L-1-Pyrroline-3-hydroxy-5-carboxylate + FADH2 + H+ | cytosol | 1.5.99.8 | Acinetobacter_baumannii_Naval_18__.RAST.CDS.4385 | -
urease | H2O + 2 H+ + Urea -> CO2 + 2 Ammonium | cytosol | 3.5.1.5 | (Acinetobacter_baumannii_Naval_18__.RAST.CDS.479 and Acinetobacter_baumannii_Naval_18__.RAST.CDS.480 and Acinetobacter_baumannii_Naval_18__.RAST.CDS.478) or (Acinetobacter_baumannii_Naval_18__.RAST.CDS.477 and Acinetobacter_baumannii_Naval_18__.RAST.CDS.483 and Acinetobacter_baumannii_Naval_18__.RAST.CDS.481 and Acinetobacter_baumannii_Naval_18__.RAST.CDS.482) | -

Genes: Acinetobacter_baumannii_Naval_18__.RAST.CDS.4114, Acinetobacter_baumannii_Naval_18__.RAST.CDS.4117, Acinetobacter_baumannii_Naval_18__.RAST.CDS.4118, 903897.3.3235_19_1.peg, 903897.3.2682_7.peg, Acinetobacter_baumannii_Naval_18__.RAST.CDS.844, Acinetobacter_baumannii_Naval_18__.RAST.CDS.826, Acinetobacter_baumannii_Naval_18__.RAST.CDS.1410, Acinetobacter_baumannii_Naval_18__.RAST.CDS.650, Acinetobacter_baumannii_Naval_18__.RAST.CDS.3706, Acinetobacter_baumannii_Naval_18__.RAST.CDS.4312, Acinetobacter_baumannii_Naval_18__.RAST.CDS.2953, Acinetobacter_baumannii_Naval_18__.RAST.CDS.4261, Acinetobacter_baumannii_Naval_18__.RAST.CDS.3127, 903897.3.500.peg, 903897.3.1839.peg, Acinetobacter_baumannii_Naval_18__.RAST.CDS.3213, 903897.3.303.peg, Acinetobacter_baumannii_Naval_18__.RAST.CDS.772, Acinetobacter_baumannii_Naval_18__.RAST.CDS.3858, Acinetobacter_baumannii_Naval_18__.RAST.CDS.4385, Acinetobacter_baumannii_Naval_18__.RAST.CDS.1408, Acinetobacter_baumannii_Naval_18__.RAST.CDS.1407, Acinetobacter_baumannii_Naval_18__.RAST.CDS.1409, Acinetobacter_baumannii_Naval_18__.RAST.CDS.649, Acinetobacter_baumannii_Naval_18__.RAST.CDS.1411, Acinetobacter_baumannii_Naval_18__.RAST.CDS.479, Acinetobacter_baumannii_Naval_18__.RAST.CDS.480, Acinetobacter_baumannii_Naval_18__.RAST.CDS.478, Acinetobacter_baumannii_Naval_18__.RAST.CDS.477, Acinetobacter_baumannii_Naval_18__.RAST.CDS.483, Acinetobacter_baumannii_Naval_18__.RAST.CDS.481, Acinetobacter_baumannii_Naval_18__.RAST.CDS.482